Arginine and proline metabolism - Bacillus thuringiensis HD1011
KEGG pathway btw00330
Organism: Bacillus thuringiensis HD1011 (Prokaryotes > Bacteria > Bacilli > Bacillus)
The steps and any description are KEGG's general ones. This genome's genes are matched to them by orthology.
Class: Metabolism > Amino acid metabolism

## Polyamine biosynthesis, arginine => agmatine => putrescine => spermidine (module M00133, complete in this genome)
(1) L-Arginine => Agmatine. L-Arginine <=> Agmatine + CO2 (R00566, EC 4.1.1.19). Catalysed by arginine decarboxylase: speA (BF38_5132).
(2) Agmatine => Putrescine. Agmatine + H2O <=> Putrescine + Urea (R01157, EC 3.5.3.11). Catalysed by agmatinase: speB (BF38_1092).
(3) New starting compound: S-Adenosyl-L-methionine => S-Adenosylmethioninamine. S-Adenosyl-L-methionine + H+ <=> S-Adenosylmethioninamine + CO2 (R00178, EC 4.1.1.50). Catalysed by S-adenosylmethionine decarboxylase: speD (BF38_337), speD (BF38_939).
(4) S-Adenosylmethioninamine + Putrescine => Spermidine. S-Adenosylmethioninamine + Putrescine <=> 5'-Methylthioadenosine + Spermidine (R01920, EC 2.5.1.16). Catalysed by spermidine synthase: speE (BF38_1093), BF38_938.

## Proline metabolism (module M00972, complete in this genome)
(1) L-Ornithine <=> L-Glutamate 5-semialdehyde. L-Ornithine + 2-Oxoglutarate <=> L-Glutamate 5-semialdehyde + L-Glutamate (R00667, EC 2.6.1.13). Catalysed by ornithine--oxo-acid transaminase: rocD (BF38_2382).
(2) L-Glutamate 5-semialdehyde <=> (S)-1-Pyrroline-5-carboxylate. L-Glutamate 5-semialdehyde <=> (S)-1-Pyrroline-5-carboxylate + H2O (R03314). Non-enzymatic.
(3) (S)-1-Pyrroline-5-carboxylate <=> L-Proline. L-Proline + NAD+ <=> (S)-1-Pyrroline-5-carboxylate + NADH + H+ (R01248, EC 1.5.1.2). Catalysed by pyrroline-5-carboxylate reductase: proC (BF38_1447), proC (BF38_4146), proC (BF38_4307), proC (BF38_5309). Alternatively: L-Proline + NADP+ <=> (S)-1-Pyrroline-5-carboxylate + NADPH + H+ (R01251, EC 1.5.1.2). Catalysed by pyrroline-5-carboxylate reductase: proC.
(4) L-Proline => (S)-1-Pyrroline-5-carboxylate. L-Proline + Quinone <=> (S)-1-Pyrroline-5-carboxylate + Hydroquinone (R01253, EC 1.5.5.2). Catalysed by proline dehydrogenase: fadM (BF38_770).

## Proline biosynthesis, glutamate => proline (module M00015, complete in this genome)
(1) L-Glutamate => L-Glutamyl 5-phosphate. ATP + L-Glutamate <=> ADP + L-Glutamyl 5-phosphate (R00239, EC 2.7.2.11). Catalysed by glutamate 5-kinase: proB (BF38_4145).
(2) L-Glutamyl 5-phosphate => L-Glutamate 5-semialdehyde. L-Glutamate 5-semialdehyde + Orthophosphate + NADP+ <=> L-Glutamyl 5-phosphate + NADPH + H+ (R03313, EC 1.2.1.41). Catalysed by glutamate-5-semialdehyde dehydrogenase: proA (BF38_4144).
(3) L-Glutamate 5-semialdehyde <=> (S)-1-Pyrroline-5-carboxylate. L-Glutamate 5-semialdehyde <=> (S)-1-Pyrroline-5-carboxylate + H2O (R03314). Non-enzymatic.
(4) (S)-1-Pyrroline-5-carboxylate <=> L-Proline. Reaction R01251 (proC), as in step 3 of module M00972.

## Further reactions
* N4-Acetylaminobutanal => 4-Acetamidobutanoate. N4-Acetylaminobutanal + NAD+ + H2O <=> 4-Acetamidobutanoate + NADH + H+ (R05050, EC 1.2.1.3). Catalysed by aldehyde dehydrogenase (NAD+): BF38_2505, BF38_3999, BF38_4728.
* L-Glutamate 5-semialdehyde => L-Glutamate. L-Glutamate 5-semialdehyde + NADP+ + H2O <=> L-Glutamate + NADPH + H+ (R13148, EC 1.2.1.88). Catalysed by 1-pyrroline-5-carboxylate dehydrogenase: pruA (BF38_1593).
* L-Arginine => L-Ornithine. L-Arginine + H2O <=> L-Ornithine + Urea (R00551, EC 3.5.3.1). Catalysed by arginase: rocF (BF38_1404).
* N(omega)-Hydroxyarginine => Nitric oxide. 2 N(omega)-Hydroxyarginine + Reduced flavodoxin + 2 Oxygen <=> 2 L-Citrulline + 2 Nitric oxide + Oxidized flavodoxin + 2 H2O (R11713, EC 1.14.14.47). Catalysed by nitric-oxide synthase, bacterial: nos (BF38_1166).
* 4-Guanidinobutanamide => 4-Guanidinobutanoate. 4-Guanidinobutanamide + H2O <=> 4-Guanidinobutanoate + Ammonia (R03180, EC 3.5.1.4). Catalysed by amidase: BF38_3140, BF38_3283, BF38_3778.
* L-Arginine => N(omega)-Hydroxyarginine. 2 L-Arginine + 2 Reduced flavodoxin + 2 Oxygen <=> 2 N(omega)-Hydroxyarginine + 2 Oxidized flavodoxin + 2 H2O (R11712, EC 1.14.14.47). Catalysed by nitric-oxide synthase, bacterial: nos.
* 4-Aminobutyraldehyde => 4-Aminobutanoate. 4-Aminobutyraldehyde + NADP+ + H2O <=> 4-Aminobutanoate + NADPH + H+ (R01986, EC 1.2.1.3). Catalysed by aldehyde dehydrogenase (NAD+): BF38_2505, BF38_3999, BF38_4728.
* 4-Aminobutyraldehyde => 4-Aminobutanoate. 4-Aminobutyraldehyde + NAD+ + H2O <=> 4-Aminobutanoate + NADH + H+ (R02549, EC 1.2.1.3). Catalysed by aldehyde dehydrogenase (NAD+): BF38_2505, BF38_3999, BF38_4728.
* Putrescine => N-Acetylputrescine. Acetyl-CoA + Putrescine <=> CoA + N-Acetylputrescine (R01154, EC 2.3.1.57). Catalysed by diamine N-acetyltransferase: bltD (BF38_3237), BF38_3851, BF38_4356, speG (BF38_838).
* L-Glutamate 5-semialdehyde => L-Glutamate. L-Glutamate 5-semialdehyde + NAD+ + H2O <=> L-Glutamate + NADH + H+ (R00245, EC 1.2.1.88). Catalysed by 1-pyrroline-5-carboxylate dehydrogenase: pruA.
* (S)-1-Pyrroline-5-carboxylate => L-Glutamate. (S)-1-Pyrroline-5-carboxylate + NAD+ + 2 H2O <=> L-Glutamate + NADH + H+ (R00707, EC 1.2.1.88). Catalysed by 1-pyrroline-5-carboxylate dehydrogenase: pruA.
* L-Proline => Hydroxyproline. L-Proline + 2-Oxoglutarate + Oxygen <=> Hydroxyproline + Succinate + CO2 (R01252, EC 1.14.11.2). Catalysed by prolyl 4-hydroxylase: BF38_5402.
* L-1-Pyrroline-3-hydroxy-5-carboxylate => Hydroxyproline. Hydroxyproline + NAD+ <=> L-1-Pyrroline-3-hydroxy-5-carboxylate + NADH + H+ (R03291, EC 1.5.1.2). Catalysed by pyrroline-5-carboxylate reductase: proC.
* L-1-Pyrroline-3-hydroxy-5-carboxylate => Hydroxyproline. Hydroxyproline + NADP+ <=> L-1-Pyrroline-3-hydroxy-5-carboxylate + NADPH + H+ (R03293, EC 1.5.1.2). Catalysed by pyrroline-5-carboxylate reductase: proC.
* L-4-Hydroxyglutamate semialdehyde => L-erythro-4-Hydroxyglutamate. L-erythro-4-Hydroxyglutamate + NADH + H+ <=> L-4-Hydroxyglutamate semialdehyde + NAD+ + H2O (R05051, EC 1.2.1.88). Catalysed by 1-pyrroline-5-carboxylate dehydrogenase: pruA.
* L-erythro-4-Hydroxyglutamate => (4R)-4-Hydroxy-2-oxoglutarate. L-erythro-4-Hydroxyglutamate + 2-Oxoglutarate <=> (4R)-4-Hydroxy-2-oxoglutarate + L-Glutamate (R05052, EC 2.6.1.1). Catalysed by aspartate aminotransferase: BF38_2764.
* L-erythro-4-Hydroxyglutamate => (4R)-4-Hydroxy-2-oxoglutarate. D-Aspartate + (4R)-4-Hydroxy-2-oxoglutarate <=> Oxaloacetate + L-erythro-4-Hydroxyglutamate (R05053, EC 2.6.1.21). Catalysed by D-alanine transaminase: dat (BF38_3458), dat (BF38_959).
* L-1-Pyrroline-3-hydroxy-5-carboxylate => L-erythro-4-Hydroxyglutamate. L-1-Pyrroline-3-hydroxy-5-carboxylate + NAD+ + 2 H2O <=> L-erythro-4-Hydroxyglutamate + NADH + H+ (R04444, EC 1.2.1.88). Catalysed by 1-pyrroline-5-carboxylate dehydrogenase: pruA.
* L-1-Pyrroline-3-hydroxy-5-carboxylate => L-erythro-4-Hydroxyglutamate. L-1-Pyrroline-3-hydroxy-5-carboxylate + NADP+ + 2 H2O <=> L-erythro-4-Hydroxyglutamate + NADPH + H+ (R04445, EC 1.2.1.88). Catalysed by 1-pyrroline-5-carboxylate dehydrogenase: pruA.
* L-Proline <=> D-Proline (R01255, EC 5.1.1.4). Catalysed by proline racemase: BF38_2149, BF38_4002.
* Peptide => L-Proline. Peptide + H2O <=> L-Proline + Peptide (R00135, EC 3.4.11.5). Catalysed by proline iminopeptidase: BF38_3422, BF38_3864, BF38_428.

## Other genes on the map
* BF38_3143: pyridine nucleotide-disulfide oxidoreductase family protein [K03334; EC 1.4.3.2]
* BF38_3233: flavin containing amine oxidoreductase family protein [K03334; EC 1.4.3.2]

## Modules complete in this genome
* Polyamine biosynthesis, arginine => agmatine => putrescine => spermidine (M00133)
* Proline biosynthesis, glutamate => proline (M00015)
* Proline degradation, proline => glutamate (M00970)
* Proline metabolism (M00972)
